Pentose phosphate pathway in Staphylococcus aureus subsp aureus 132
Subsystem of AGORA2 Staphylococcus aureus subsp aureus 132, a genome-scale metabolic model of Staphylococcus aureus subsp aureus 132, version 2.01. It holds 20 reactions and 19 genes.

reaction | equation | compartment | EC | gene rule | PMID
Deoxyribokinase | ATP + 2-deoxy-D-ribose → 2-deoxy-D-ribose 5-phosphate(2-) + ADP + H+ | cytosol | 2.7.1.15 | SA132E_RS0101720 | -
2-Deoxy-D-ribose-5-phosphate acetaldehyde-lyase | 2-deoxy-D-ribose 5-phosphate(2-) ⇌ Acetaldehyde + Glyceraldehyde 3-phosphate | cytosol | 4.1.2.4 | SA132E_RS0112180 or SA132E_RS0101045 | -
Transaldolase | Glyceraldehyde 3-phosphate + Sedoheptulose 7-phosphate ⇌ D-Erythrose 4-phosphate + D-Fructose 6-phosphate | cytosol | 2.2.1.2 | 644279.4.1926_41.peg | -
Sedoheptulose 1,7-bisphosphate D-glyceraldehyde-3-phosphate-lyase | Sedoheptulose 1,7-bisphosphate ⇌ Dihydroxyacetone phosphate + D-Erythrose 4-phosphate | cytosol | 4.1.2.13 | SA132E_RS0112105 or SA132E_RS0114690 | -
Transketolase | D-Erythrose 4-phosphate + D-xylulose 5-phosphate(2-) ⇌ D-Fructose 6-phosphate + Glyceraldehyde 3-phosphate | cytosol | 2.2.1.1 | 644279.4.1429_42.peg | -
Transketolase | alpha-D-Ribose 5-phosphate + D-xylulose 5-phosphate(2-) ⇌ Glyceraldehyde 3-phosphate + Sedoheptulose 7-phosphate | cytosol | 2.2.1.1 | 644279.4.1429_42.peg | -
ATPSedoheptulose 7-phosphate 1-phosphotransferase | ATP + Sedoheptulose 7-phosphate → ADP + H+ + Sedoheptulose 1,7-bisphosphate | cytosol | 2.7.1.11 | SA132E_RS0109810 | -
2-Deoxy-D-Ribose 1-Phosphate 1, 5-Phosphomutase Ec:5.4.2.7 | 2-Deoxy-D-ribose 1-phosphate ⇌ 2-deoxy-D-ribose 5-phosphate(2-) | cytosol | 5.4.2.7 | SA132E_RS0101050 | -
glucose 6-phosphate dehydrogenase | D-Glucose 6-phosphate + NADP+ → 6-phospho-D-glucono-1,5-lactone + H+ + NADPH | cytosol | - | SA132E_RS0108840 | -
6-Phosphogluconolactonase | 6-phospho-D-glucono-1,5-lactone + H2O → 6-Phospho-D-gluconate + H+ | cytosol | 3.1.1.31 | 644279.4.2075_32.peg | -
Phosphogluconate Dehydrogenase | 6-Phospho-D-gluconate + NADP+ → CO2 + NADPH + D-ribulose 5-phosphate(2-) | cytosol | 1.1.1.351, 1.1.1.44 | 644279.4.1663_18.peg | -
Ribulose 5-Phosphate 3-Epimerase | D-ribulose 5-phosphate(2-) ⇌ D-xylulose 5-phosphate(2-) | cytosol | 5.1.3.1 | SA132E_RS0106585 | -
Ribose-5-Phosphate Isomerase | alpha-D-Ribose 5-phosphate ⇌ D-ribulose 5-phosphate(2-) | cytosol | 5.3.1.6 | SA132E_RS0113210 | -
gluconokinase | ATP + D-gluconate → 6-Phospho-D-gluconate + ADP + H+ | cytosol | 2.7.1.12 | SA132E_RS0114140 | -
Phosphopentomutase | alpha-D-Ribose 1-phosphate ⇌ alpha-D-Ribose 5-phosphate | cytosol | 5.4.2.-, 5.4.2.2, 5.4.2.7 | SA132E_RS0101050 | -
Phosphoribosylpyrophosphate Synthetase | ATP + alpha-D-Ribose 5-phosphate ⇌ AMP + H+ + 5-Phospho-alpha-D-ribose 1-diphosphate | cytosol | 2.7.6.1 | SA132E_RS0103120 | -
Ribokinase | ATP + D-ribose → ADP + H+ + alpha-D-Ribose 5-phosphate | cytosol | 2.7.1.15 | SA132E_RS0101720 | -
D-Ribulokinase | ATP + D-ribulose → ADP + H+ + D-ribulose 5-phosphate(2-) | cytosol | 2.7.1.47 | SA132E_RS0103440 | -
L-ribulokinase (L-ribulose) | ATP + L-Ribulose → ADP + H+ + L-Ribulose 5-phosphate | cytosol | 2.7.1.16 | SA132E_RS0103440 | -
Xylitol Dehydrogenase (D-Xyulose-Forming) | NAD+ + xylitol ⇌ H+ + NADH + D-xylulose | cytosol | 1.1.1.9 | SA132E_RS0101650 or SA132E_RS0101630 | -